Path2Models BMID000000140664: Novobiocin biosynthesis
Organism: Thermoproteus tenax (strain ATCC 35583 / NBRC 100435 / JCM 9277 / Kra 1)
2 reactions and 7 genes.
The model assigns no subsystems; reactions are grouped by the KEGG pathway of their KEGG reaction, so a group may be only a fragment of its pathway. Arrows are two-way because the pipeline did not curate directions.

reaction | equation | compartment | EC | gene rule | PMID
L-tyrosine:2-oxoglutarate aminotransferase | 2-oxoglutarate + L-tyrosine zwitterion <-> 3-(4-hydroxyphenyl)pyruvate + L-glutamate | intracellular | 2.6.1.1, 2.6.1.5, 2.6.1.57, 2.6.1.9 | TTX_RS04100 [TTX_0849] or TTX_RS08455 [TTX_1750] or TTX_RS03750 [TTX_0780] or TTX_RS08870 [TTX_1837] or MetaCyc_GJSY_912_MONOMER | -
Prephenate:NAD+ oxidoreductase(decarboxylating) | prephenate + NAD(+) <-> NADH(2-) + CO(2) + 3-(4-hydroxyphenyl)pyruvate | intracellular | 1.3.1.12, 1.3.1.43, 1.3.1.52 | TTX_RS08350 [TTX_1729] or MetaCyc_GJSY_1709_MONOMER | -

Genes: TTX_RS04100, TTX_RS08455, TTX_RS03750, TTX_RS08870, MetaCyc_GJSY_912_MONOMER, TTX_RS08350, MetaCyc_GJSY_1709_MONOMER